One subsystem of AGORA2 Salmonella enterica subsp enterica serovar Typhimurium str STm11, a genome-scale metabolic model of Salmonella enterica subsp enterica serovar Typhimurium str STm11, version 2.01: 4 reactions and 9 genes.

reaction | equation | compartment | EC | gene rule | PMID
Retinol Dehydrogenase (All-Trans) | NAD+ + All-trans-Retinol <-> H+ + NADH + All-trans-Retinal | cytosol | 1.1.1.1, 1.1.1.105 | WP_001058724.1 or B579_RS31135 or B579_RS40855 or WP_000864924.1 or WP_000152563.1 or B579_RS36600 | -
Retinol Isomerase (11-Cis) | All-trans-Retinol <-> 11-cis-retinol | cytosol | 5.2.1.7 | WP_001216339.1 | -
Long-Chain-Alcohol O-Fatty-Acyltransferase | Palmitoyl-CoA (n-C16:0CoA) + 11-cis-retinol <-> 11-Cis-Retinyl-Palmitate + CoA | cytosol | 2.3.1.75, 2.3.1.76, 2.3.1.135 | WP_000086692.1 or B579_RS41910 | -
Acyl-CoA:retinol O-acyltransferase | Acyl coenzyme A + All-trans-Retinol <-> Retinyl Ester + CoA + H+ | cytosol | - | WP_000086692.1 or B579_RS41910 | -

Subsystem: Vitamin A metabolism